Aminosugar Metabolism in Homo sapiens
Subsystem of Human_S_4_DEF (opencobra/cobratoolbox), a genome-scale metabolic model of Homo sapiens. It holds 24 reactions.

1. N-acetylgalactosamine kinase (ACGALK), EC 2.7.1.157, 2.7.1.162
   N-Acetyl-D-galactosamine + ATP => N-Acetyl-D-galactosamine 1-phosphate + ADP + H+  (cytosol)

2. UDP-N-acetylgalactosamine diphosphorylase (UAGALDP), EC 2.7.7.83
   N-Acetyl-D-galactosamine 1-phosphate + H+ + UTP => Diphosphate + UDP-N-acetyl-D-galactosamine  (cytosol)

3. UDP N acetylglucosamine 4 epimerase (UAG4E), EC 5.1.3.2, 5.1.3.7
   UDP-N-acetyl-D-glucosamine <=> UDP-N-acetyl-D-galactosamine  (cytosol)

4. N-acetylgalactosamine kinase (ITP) (ACGALK2)
   N-Acetyl-D-galactosamine + ITP => N-Acetyl-D-galactosamine 1-phosphate + H+ + IDP  (cytosol)

5. N-Acetylneuraminate 9-phosphate pyruvate-lyase (pyruvate-phosphorylating) (ACNAM9PL2)
   H2O + D-Mannose 6-phosphate + Phosphoenolpyruvate => 2-keto-3-deoxy-D-glycero-D-galactononic acid 9-phosphate + Phosphate  (cytosol)

6. 2-keto-3deoxy-D-glycero-D-galactononic acid phosphohydrolase (KDNH)
   H2O + 2-keto-3-deoxy-D-glycero-D-galactononic acid 9-phosphate => 2-keto-3-deoxy-D-glycero-D-galactononic acid + Phosphate  (cytosol)

7. CHTNASE
   Chtn c + 2 H2O => 3 N-Acetyl-D-glucosamine  (cytosol)

8. N-acetylglucosamine 2-epimerase (ACGAM2E), EC 5.1.3.8
   N-Acetyl-D-glucosamine <=> N-Acetyl-D-mannosamine  (cytosol)

9. ACNMLr
   N-Acetylneuraminate <=> N-Acetyl-D-mannosamine + Pyruvate  (cytosol)

10. N-acetyl-D-mannosamine kinase (AMANK), EC 2.7.1.60
   N-Acetyl-D-mannosamine + ATP => N-Acetyl-D-mannosamine 6-phosphate + ADP + H+  (cytosol)

11. N-Acetylneuraminate 9-phosphate pyruvate-lyase (pyruvate-phosphorylating) (ACNAM9PL), EC 2.5.1.57
   N-Acetyl-D-mannosamine 6-phosphate + H2O + Phosphoenolpyruvate => N-Acetylneuraminate 9-phosphate + Phosphate  (cytosol)

12. N-Acetylneuraminate 9-phosphate phosphohydrolase (ACNAMPH), EC 3.1.3.29
   N-Acetylneuraminate 9-phosphate + H2O => N-Acetylneuraminate + Phosphate  (cytosol)

13. CMPSAS
   N-Acetylneuraminate + CTP => CMP-N-acetylneuraminate + Diphosphate  (cytosol)

14. N-acetylglucosamine kinase (ACGAMK), EC 2.7.1.59
   N-Acetyl-D-glucosamine + ATP => N-Acetyl-D-glucosamine 6-phosphate + ADP + H+  (cytosol)

15. Phosphoacetylglucosamine mutase (ACGAMPM), EC 5.4.2.3
   N-Acetyl-D-glucosamine 6-phosphate <=> N-Acetyl-D-glucosamine 1-phosphate  (cytosol)

16. UDP-N-acetylglucosamine diphosphorylase (UAGDP), EC 2.7.7.23
   N-Acetyl-D-glucosamine 1-phosphate + H+ + UTP => Diphosphate + UDP-N-acetyl-D-glucosamine  (cytosol)

17. UAG2EMAi
   H2O + UDP-N-acetyl-D-glucosamine => N-Acetyl-D-mannosamine + H+ + UDP  (cytosol)

18. N-acetylglucosamine-6-phosphate deacetylase (AGDC), EC 3.5.1.25
   N-Acetyl-D-glucosamine 6-phosphate + H2O => Acetate + D-Glucosamine 6-phosphate  (cytosol)

19. ACGAM6PSi
   Acetyl-CoA + D-Glucosamine 6-phosphate => N-Acetyl-D-glucosamine 6-phosphate + CoA + H+  (cytosol)

20. Glucosamine-6-phosphate deaminase (G6PDA), EC 3.5.99.6
   D-Glucosamine 6-phosphate + H2O => D-Fructose 6-phosphate + Ammonium  (cytosol)

21. Glutamine-fructose-6-phosphate transaminase (GF6PTA), EC 2.6.1.16
   D-Fructose 6-phosphate + gln-L(c) => D-Glucosamine 6-phosphate + glu-L(c)  (cytosol)

22. Chitinase, extracellular (CHTNASEe)
   Chtn c + 2 H2O => 3 N-Acetyl-D-glucosamine  (extracellular space)

23. CMP sialic acid synthase, nuclear (CMPSASn), EC 2.7.7.43
   N-Acetylneuraminate + CTP => CMP-N-acetylneuraminate + Diphosphate  (nucleus)

24. Hexokinase (D-glucosamine:ATP) (HEX10), EC 2.7.1.1, 2.7.1.8
   ATP + D-Glucosamine => ADP + D-Glucosamine 6-phosphate + H+  (cytosol)